Transport, Inner Membrane in Veillonella montpellierensis DSM 17217
Subsystem of EMBL GEMs Veillonella montpellierensis DSM 17217, a genome-scale metabolic model of Veillonella montpellierensis DSM 17217. It holds 82 reactions and 31 genes.
The model file names no subsystems; reactions are grouped by the subsystem or pathway that their identifiers have in BiGG, VMH, KEGG or MetaCyc, so a group may be only a fragment of its pathway.

1. 1,2 diacylglycerol transport via flipping (periplasm to cytoplasm, n-C16:1) (12DGR161tipp)
   1,2-Diacyl-sn-glycerol (dihexadec-9-enoyl, n-C16:1) [periplasm] => 1,2-Diacyl-sn-glycerol (dihexadec-9-enoyl, n-C16:1) [cytosol]

2. 2-Acyl-sn-glycero-3-phosphatidate (n-C16:1) transporter via facilitated diffusion (periplasm) (2AGPA161tipp)
   2-hexadec-9-enoyl-sn-glycerol 3-phosphate [periplasm] => 2-hexadec-9-enoyl-sn-glycerol 3-phosphate [cytosol]

3. 2-Acyl-sn-glycero-3-phosphatidate (n-C18:0) transporter via facilitated diffusion (periplasm) (2AGPA180tipp)
   2-octadecanoyl-sn-glycerol 3-phosphate [periplasm] => 2-octadecanoyl-sn-glycerol 3-phosphate [cytosol]

4. 2-Acyl-sn-glycero-3-phosphatidate (n-C18:1) transporter via facilitated diffusion (periplasm) (2AGPA181tipp)
   2-octadec-11-enoyl-sn-glycerol 3-phosphate [periplasm] => 2-octadec-11-enoyl-sn-glycerol 3-phosphate [cytosol]

5. 2-Acyl-sn-glycero-3-phosphoethanolamine (n-C14:1) transporter via facilitated diffusion (periplasm) (2AGPE141tipp)
   2-Acyl-sn-glycero-3-phosphoethanolamine (n-C14:1) [periplasm] => 2-Acyl-sn-glycero-3-phosphoethanolamine (n-C14:1) [cytosol]

6. 2-Acyl-sn-glycero-3-phosphoglycerol (n-C12:0) transporter via facilitated diffusion (periplasm) (2AGPG120tipp)
   2-Acyl-sn-glycero-3-phosphoglycerol (n-C12:0) [periplasm] => 2-Acyl-sn-glycero-3-phosphoglycerol (n-C12:0) [cytosol]

7. 2-Acyl-sn-glycero-3-phosphoglycerol (n-C14:0) transporter via facilitated diffusion (periplasm) (2AGPG140tipp)
   2-Acyl-sn-glycero-3-phosphoglycerol (n-C14:0) [periplasm] => 2-Acyl-sn-glycero-3-phosphoglycerol (n-C14:0) [cytosol]

8. 2-Acyl-sn-glycero-3-phosphoglycerol (n-C14:1) transporter via facilitated diffusion (periplasm) (2AGPG141tipp)
   2-Acyl-sn-glycero-3-phosphoglycerol (n-C14:1) [periplasm] => 2-Acyl-sn-glycero-3-phosphoglycerol (n-C14:1) [cytosol]

9. 2-Acyl-sn-glycero-3-phosphoglycerol (n-C16:0) transporter via facilitated diffusion (periplasm) (2AGPG160tipp)
   2-Acyl-sn-glycero-3-phosphoglycerol (n-C16:0) [periplasm] => 2-Acyl-sn-glycero-3-phosphoglycerol (n-C16:0) [cytosol]

10. 2-Acyl-sn-glycero-3-phosphoglycerol (n-C16:1) transporter via facilitated diffusion (periplasm) (2AGPG161tipp)
   2-Acyl-sn-glycero-3-phosphoglycerol (n-C16:1) [periplasm] => 2-Acyl-sn-glycero-3-phosphoglycerol (n-C16:1) [cytosol]

11. 2-Acyl-sn-glycero-3-phosphoglycerol (n-C18:0) transporter via facilitated diffusion (periplasm) (2AGPG180tipp)
   2-Acyl-sn-glycero-3-phosphoglycerol (n-C18:0) [periplasm] => 2-Acyl-sn-glycero-3-phosphoglycerol (n-C18:0) [cytosol]

12. 2-Acyl-sn-glycero-3-phosphoglycerol (n-C18:1) transporter via facilitated diffusion (periplasm) (2AGPG181tipp)
   2-Acyl-sn-glycero-3-phosphoglycerol (n-C18:1) [periplasm] => 2-Acyl-sn-glycero-3-phosphoglycerol (n-C18:1) [cytosol]

13. 3OXOADPt LPAREN pp RPAREN (3OXOADPt_pp)
   H+ [periplasm] + 3-Oxoadipate [periplasm] <=> H+ [cytosol] + 3-Oxoadipate [cytosol]

14. Adenine transport via proton symport (reversible) (periplasm) (ADEt2rpp)
   Adenine [periplasm] + H+ [periplasm] <=> Adenine [cytosol] + H+ [cytosol]
   Genes: WP_028258274.1

15. L-asparagine reversible transport via proton symport (periplasm) (ASNt2rpp)
   L-Asparagine [periplasm] + H+ [periplasm] <=> L-Asparagine [cytosol] + H+ [cytosol]

16. L-asparate transport via proton symport (3 H) (periplasm) (ASPt2_3pp)
   L-Aspartate [periplasm] + 3 H+ [periplasm] => L-Aspartate [cytosol] + 3 H+ [cytosol]
   Genes: WP_028256937.1

17. L-aspartate transport in via proton symport (periplasm) (ASPt2pp)
   L-Aspartate [periplasm] + H+ [periplasm] => L-Aspartate [cytosol] + H+ [cytosol]
   Genes: WP_028257186.1

18. L-cysteine export via ABC system (cytoplasm to periplasm) (CYSabc2pp), EC 3.6.3.21
   ATP [cytosol] + L-Cysteine [cytosol] + H2O [cytosol] => ADP [cytosol] + H+ [cytosol] + Phosphate [cytosol] + L-Cysteine [periplasm]
   Genes: WP_028257833.1

19. Formaldehyde transport via diffusion (periplasm) (FALDtpp)
   Formaldehyde [periplasm] <=> Formaldehyde [cytosol]
   Genes: none (spontaneous)

20. Iron (II) transport via ABC system (GTP) (periplasm) (FE2Gabcpp)
   GTP [cytosol] + H2O [cytosol] + Fe2+ [periplasm] => Fe2+ [cytosol] + GDP [cytosol] + H+ [cytosol] + Phosphate [cytosol]
   Genes: WP_028257378.1

21. Iron (III) transport via ABC system (GTP) (periplasm) (FE3Gabcpp)
   GTP [cytosol] + H2O [cytosol] + Fe3+ [periplasm] => Fe3+ [cytosol] + GDP [cytosol] + H+ [cytosol] + Phosphate [cytosol]
   Genes: WP_028257378.1

22. Enterochelin transport (secretion) (FEENTERtpp)
   Enterochelin [cytosol] + H+ [periplasm] => H+ [cytosol] + Enterochelin [periplasm]

23. Fumarate transport via proton symport (3 H) (periplasm) (FUMt2_3pp)
   Fumarate [periplasm] + 3 H+ [periplasm] => Fumarate [cytosol] + 3 H+ [cytosol]
   Genes: WP_028256937.1 or WP_028257826.1

24. Succinate:fumarate antiporter (periplasm) (SUCFUMtpp)
   Succinate [cytosol] + Fumarate [periplasm] <=> Fumarate [cytosol] + Succinate [periplasm]
   Genes: WP_028256937.1 or WP_028257826.1

25. Succintate transport via proton symport (3 H) (periplasm) (SUCCt2_3pp)
   3 H+ [periplasm] + Succinate [periplasm] => 3 H+ [cytosol] + Succinate [cytosol]
   Genes: WP_028256937.1

26. Citrate transport via succinate antiport (periplasm) (CITt7pp)
   Succinate [cytosol] + Citrate [periplasm] => Citrate [cytosol] + Succinate [periplasm]
   Genes: WP_028257759.1

27. Citrate transport out via proton antiport (periplasm) (CITt3pp)
   Citrate [cytosol] + H+ [periplasm] => H+ [cytosol] + Citrate [periplasm]

28. Tartrate/succinate antiporter (periplasm) (TARTRt7pp)
   Succinate [cytosol] + L-tartrate [periplasm] <=> L-tartrate [cytosol] + Succinate [periplasm]
   Genes: WP_028257759.1

29. D-galactonate transport via proton symport (periplasm) (GALCTNt2pp)
   D-Galactonate [periplasm] + H+ [periplasm] => D-Galactonate [cytosol] + H+ [cytosol]
   Genes: WP_028257730.1

30. L-glutamine transport via ABC system (periplasm) (GLNabcpp), EC 3.6.3.21
   ATP [cytosol] + H2O [cytosol] + L-Glutamine [periplasm] => ADP [cytosol] + L-Glutamine [cytosol] + H+ [cytosol] + Phosphate [cytosol]
   Genes: WP_028256883.1 and WP_028257425.1 and WP_028257426.1

31. L-glutamate transport via proton symport, reversible (periplasm) (GLUt2rpp)
   L-Glutamate [periplasm] + H+ [periplasm] <=> L-Glutamate [cytosol] + H+ [cytosol]
   Genes: WP_028257186.1

32. Na+/glutamate symport (periplasm) (GLUt4pp)
   L-Glutamate [periplasm] + Sodium [periplasm] => L-Glutamate [cytosol] + Sodium [cytosol]
   Genes: WP_028257957.1

33. Glycerol-3-phosphate : phosphate antiporter (periplasm) (GLYC3Pt6pp)
   Phosphate [cytosol] + Glycerol 3-phosphate [periplasm] => Glycerol 3-phosphate [cytosol] + Phosphate [periplasm]
   Genes: WP_028257047.1

34. H2O transport via diffusion (periplasm) (H2Otpp)
   H2O [periplasm] <=> H2O [cytosol]
   Genes: none (spontaneous)

35. H2s transport (periplasm) (H2St1pp)
   Hydrogen sulfide [cytosol] => Hydrogen sulfide [periplasm]
   Genes: none (spontaneous)

36. L-histidine reversible transport via proton symport (periplasm) (HISt2rpp)
   H+ [periplasm] + L-Histidine [periplasm] <=> H+ [cytosol] + L-Histidine [cytosol]
   Genes: WP_028256956.1

37. KDO(2)-lipid IV A transport via ABC system (periplasm) (K2L4Aabcpp)
   ATP [cytosol] + H2O [cytosol] + KDO(2)-lipid IV(A) [cytosol] => ADP [cytosol] + H+ [cytosol] + Phosphate [cytosol] + KDO(2)-lipid IV(A) [periplasm]
   Genes: WP_028257685.1 or WP_028258164.1

38. L-lysine transport in via proton symport (periplasm) (LYSt2pp)
   H+ [periplasm] + L-Lysine [periplasm] => H+ [cytosol] + L-Lysine [cytosol]
   Genes: WP_028257880.1

39. Malate transport via proton symport (3 H) (periplasm) (MALt2_3pp)
   3 H+ [periplasm] + L-Malate [periplasm] => 3 H+ [cytosol] + L-Malate [cytosol]
   Genes: WP_028256937.1

40. Melibiose transport in via antiport (periplasm) (MELIBt3ipp)
   Melibiose [cytosol] + H+ [periplasm] => H+ [cytosol] + Melibiose [periplasm]

41. Phosphatidate transport via ABC system (n-C14:0, periplasm) (PA140abcpp)
   ATP [cytosol] + H2O [cytosol] + 1,2-ditetradecanoyl-sn-glycerol 3-phosphate [cytosol] => ADP [cytosol] + H+ [cytosol] + Phosphate [cytosol] + 1,2-ditetradecanoyl-sn-glycerol 3-phosphate [periplasm]
   Genes: WP_028257685.1 or WP_028258164.1

42. Phosphatidate transport via ABC system (n-C16:0, periplasm) (PA160abcpp)
   ATP [cytosol] + H2O [cytosol] + 1,2-dihexadecanoyl-sn-glycerol 3-phosphate [cytosol] => ADP [cytosol] + H+ [cytosol] + Phosphate [cytosol] + 1,2-dihexadecanoyl-sn-glycerol 3-phosphate [periplasm]
   Genes: WP_028257685.1 or WP_028258164.1

43. Phosphatidate transport via ABC system (n-C16:1, periplasm) (PA161abcpp)
   ATP [cytosol] + H2O [cytosol] + 1,2-dihexadec-9-enoyl-sn-glycerol 3-phosphate [cytosol] => ADP [cytosol] + H+ [cytosol] + Phosphate [cytosol] + 1,2-dihexadec-9-enoyl-sn-glycerol 3-phosphate [periplasm]
   Genes: WP_028257685.1 or WP_028258164.1

44. Phosphatidate transport via ABC system (n-C18:0, periplasm) (PA180abcpp)
   ATP [cytosol] + H2O [cytosol] + 1,2-dioctadecanoyl-sn-glycerol 3-phosphate [cytosol] => ADP [cytosol] + H+ [cytosol] + Phosphate [cytosol] + 1,2-dioctadecanoyl-sn-glycerol 3-phosphate [periplasm]
   Genes: WP_028257685.1 or WP_028258164.1

45. Phosphatidate transport via ABC system (n-C18:1, periplasm) (PA181abcpp)
   ATP [cytosol] + H2O [cytosol] + 1,2-dioctadec-11-enoyl-sn-glycerol 3-phosphate [cytosol] => ADP [cytosol] + H+ [cytosol] + Phosphate [cytosol] + 1,2-dioctadec-11-enoyl-sn-glycerol 3-phosphate [periplasm]
   Genes: WP_028257685.1 or WP_028258164.1

46. Phosphatidylethanolamine transport via ABC system (n-C12:0, periplasm) (PE120abcpp)
   ATP [cytosol] + H2O [cytosol] + Phosphatidylethanolamine (didodecanoyl, n-C12:0) [cytosol] => ADP [cytosol] + H+ [cytosol] + Phosphate [cytosol] + Phosphatidylethanolamine (didodecanoyl, n-C12:0) [periplasm]
   Genes: WP_028257685.1 or WP_028258164.1 or WP_051212114.1

47. Phosphatidylethanolamine transport via ABC system (n-C14:0, periplasm) (PE140abcpp)
   ATP [cytosol] + H2O [cytosol] + Phosphatidylethanolamine (ditetradecanoyl, n-C14:0) [cytosol] => ADP [cytosol] + H+ [cytosol] + Phosphate [cytosol] + Phosphatidylethanolamine (ditetradecanoyl, n-C14:0) [periplasm]
   Genes: WP_028257685.1 or WP_028258164.1

48. Phosphatidylethanolamine transport via ABC system (n-C14:1, periplasm) (PE141abcpp)
   ATP [cytosol] + H2O [cytosol] + Phosphatidylethanolamine (ditetradec-7-enoyl, n-C14:1) [cytosol] => ADP [cytosol] + H+ [cytosol] + Phosphate [cytosol] + Phosphatidylethanolamine (ditetradec-7-enoyl, n-C14:1) [periplasm]
   Genes: WP_028257685.1 or WP_028258164.1

49. Phosphatidylethanolamine transport via ABC system (n-C16:0, periplasm) (PE160abcpp)
   ATP [cytosol] + H2O [cytosol] + Phosphatidylethanolamine (dihexadecanoyl, n-C16:0) [cytosol] => ADP [cytosol] + H+ [cytosol] + Phosphate [cytosol] + Phosphatidylethanolamine (dihexadecanoyl, n-C16:0) [periplasm]
   Genes: WP_028257685.1 or WP_028258164.1 or WP_051212114.1

50. Phosphatidylethanolamine transport via ABC system (n-C16:1, periplasm) (PE161abcpp)
   ATP [cytosol] + H2O [cytosol] + Phosphatidylethanolamine (dihexadec-9enoyl, n-C16:1) [cytosol] => ADP [cytosol] + H+ [cytosol] + Phosphate [cytosol] + Phosphatidylethanolamine (dihexadec-9enoyl, n-C16:1) [periplasm]
   Genes: WP_028257685.1 or WP_028258164.1 or WP_051212114.1

51. Phosphatidylethanolamine transport via ABC system (n-C18:0, periplasm) (PE180abcpp)
   ATP [cytosol] + H2O [cytosol] + Phosphatidylethanolamine (dioctadecanoyl, n-C18:0) [cytosol] => ADP [cytosol] + H+ [cytosol] + Phosphate [cytosol] + Phosphatidylethanolamine (dioctadecanoyl, n-C18:0) [periplasm]
   Genes: WP_028257685.1 or WP_028258164.1 or WP_051212114.1

52. Phosphatidylethanolamine transport via ABC system (n-C18:1, periplasm) (PE181abcpp)
   ATP [cytosol] + H2O [cytosol] + Phosphatidylethanolamine (dioctadec-11-enoyl, n-C18:1) [cytosol] => ADP [cytosol] + H+ [cytosol] + Phosphate [cytosol] + Phosphatidylethanolamine (dioctadec-11-enoyl, n-C18:1) [periplasm]
   Genes: WP_028257685.1 or WP_028258164.1 or WP_051212114.1

53. Phosphatidylglycerol transport via ABC system (n-C12:0, periplasm) (PG120abcpp)
   ATP [cytosol] + H2O [cytosol] + Phosphatidylglycerol (didodecanoyl, n-C12:0) [cytosol] => ADP [cytosol] + H+ [cytosol] + Phosphate [cytosol] + Phosphatidylglycerol (didodecanoyl, n-C12:0) [periplasm]
   Genes: WP_028257685.1 or WP_028258164.1

54. Phosphatidylglycerol transport via ABC system (n-C14:0, periplasm) (PG140abcpp)
   ATP [cytosol] + H2O [cytosol] + Phosphatidylglycerol (ditetradecanoyl, n-C14:0) [cytosol] => ADP [cytosol] + H+ [cytosol] + Phosphate [cytosol] + Phosphatidylglycerol (ditetradecanoyl, n-C14:0) [periplasm]
   Genes: WP_028257685.1 or WP_028258164.1

55. Phosphatidylglycerol transport via ABC system (n-C14:1, periplasm) (PG141abcpp)
   ATP [cytosol] + H2O [cytosol] + Phosphatidylglycerol (ditetradec-7-enoyl, n-C14:1) [cytosol] => ADP [cytosol] + H+ [cytosol] + Phosphate [cytosol] + Phosphatidylglycerol (ditetradec-7-enoyl, n-C14:1) [periplasm]
   Genes: WP_028257685.1 or WP_028258164.1

56. Phosphatidylglycerol transport via ABC system (n-C16:0, periplasm) (PG160abcpp)
   ATP [cytosol] + H2O [cytosol] + Phosphatidylglycerol (dihexadecanoyl, n-C16:0) [cytosol] => ADP [cytosol] + H+ [cytosol] + Phosphate [cytosol] + Phosphatidylglycerol (dihexadecanoyl, n-C16:0) [periplasm]
   Genes: WP_028257685.1 or WP_028258164.1

57. Phosphatidylglycerol transport via ABC system (n-C18:0, periplasm) (PG180abcpp)
   ATP [cytosol] + H2O [cytosol] + Phosphatidylglycerol (dioctadecanoyl, n-C18:0) [cytosol] => ADP [cytosol] + H+ [cytosol] + Phosphate [cytosol] + Phosphatidylglycerol (dioctadecanoyl, n-C18:0) [periplasm]
   Genes: WP_028257685.1 or WP_028258164.1

58. Phosphatidylglycerol transport via ABC system (n-C18:1, periplasm) (PG181abcpp)
   ATP [cytosol] + H2O [cytosol] + Phosphatidylglycerol (dioctadec-11-enoyl, n-C18:1) [cytosol] => ADP [cytosol] + H+ [cytosol] + Phosphate [cytosol] + Phosphatidylglycerol (dioctadec-11-enoyl, n-C18:1) [periplasm]
   Genes: WP_028257685.1 or WP_028258164.1

59. Phosphatidylglycerophosphate transport via ABC system (n-C16:1, periplasm) (PGP161abcpp)
   ATP [cytosol] + H2O [cytosol] + Phosphatidylglycerophosphate (dihexadec-9-enoyl, n-C16:1) [cytosol] => ADP [cytosol] + H+ [cytosol] + Phosphate [cytosol] + Phosphatidylglycerophosphate (dihexadec-9-enoyl, n-C16:1) [periplasm]
   Genes: WP_028257685.1 or WP_028258164.1 or WP_051212114.1

60. Protoheme transport via ABC system (periplasm) (PHEMEabcpp), EC 3.6.3.41
   ATP [cytosol] + H2O [cytosol] + Protoheme [cytosol] => ADP [cytosol] + H+ [cytosol] + Phosphate [cytosol] + Protoheme [periplasm]
   Genes: WP_028256929.1 and WP_028256930.1 and WP_028256931.1

61. L-phenylalanine reversible transport via proton symport (periplasm) (PHEt2rpp)
   H+ [periplasm] + L-Phenylalanine [periplasm] <=> H+ [cytosol] + L-Phenylalanine [cytosol]
   Genes: WP_028256956.1

62. Na+/Propionate symporter (periplasm) (PPAt4pp)
   Sodium [periplasm] + Propionate (n-C3:0) [periplasm] => Sodium [cytosol] + Propionate (n-C3:0) [cytosol]
   Genes: WP_028257778.1

63. Na+/Proline-L symporter (periplasm) (PROt4pp)
   Sodium [periplasm] + L-Proline [periplasm] => Sodium [cytosol] + L-Proline [cytosol]
   Genes: WP_028257778.1

64. Putrescine/ornithine antiporter (periplasm) (PTRCORNt7pp)
   Ornithine [cytosol] + Putrescine [periplasm] <=> Putrescine [cytosol] + Ornithine [periplasm]
   Genes: WP_028258193.1

65. Putrescine transport in via proton symport (PTRCt2pp)
   H+ [periplasm] + Putrescine [periplasm] => H+ [cytosol] + Putrescine [cytosol]
   Genes: WP_028258193.1

66. L-serine reversible transport via proton symport (periplasm) (SERt2rpp)
   H+ [periplasm] + L-Serine [periplasm] <=> H+ [cytosol] + L-Serine [cytosol]
   Genes: WP_028257747.1

67. L-serine via sodium symport (periplasm) (SERt4pp)
   Sodium [periplasm] + L-Serine [periplasm] => Sodium [cytosol] + L-Serine [cytosol]
   Genes: WP_028257849.1

68. D-tartrate transport via proton symport (3 H) (periplasm) (TARTt2_3pp)
   3 H+ [periplasm] + D-tartrate [periplasm] => 3 H+ [cytosol] + D-tartrate [cytosol]
   Genes: WP_028256937.1

69. L-threonine  via sodium symport (periplasm) (THRt4pp)
   Sodium [periplasm] + L-Threonine [periplasm] => Sodium [cytosol] + L-Threonine [cytosol]
   Genes: WP_028257849.1

70. L-tryptophan reversible transport via proton symport (periplasm) (TRPt2rpp)
   H+ [periplasm] + L-Tryptophan [periplasm] <=> H+ [cytosol] + L-Tryptophan [cytosol]
   Genes: WP_028256956.1

71. L-tyrosine reversible transport via proton symport (periplasm) (TYRt2rpp)
   H+ [periplasm] + L-Tyrosine [periplasm] <=> H+ [cytosol] + L-Tyrosine [cytosol]
   Genes: WP_028256956.1

72. Uracil transport in via proton symport (periplasm) (URAt2pp)
   H+ [periplasm] + Uracil [periplasm] => H+ [cytosol] + Uracil [cytosol]
   Genes: WP_028257741.1

73. L-arabinose transport via proton symport (periplasm) (ARBt2rpp)
   L-Arabinose [periplasm] + H+ [periplasm] <=> L-Arabinose [cytosol] + H+ [cytosol]
   Genes: WP_028258291.1

74. L-arabinose transport via proton antiport (periplasm) (ARBt3ipp)
   L-Arabinose [cytosol] + H+ [periplasm] => H+ [cytosol] + L-Arabinose [periplasm]

75. Arsenate reversible transport via symport (periplasm) (ASO4rt2rpp)
   H+ [periplasm] + Arsenate [periplasm] <=> Arsenate [cytosol] + H+ [cytosol]
   Genes: WP_028257830.1

76. Arsenate transporter via sodium antiport (periplasm) (ASO4t4pp)
   Arsenate [cytosol] + Sodium [periplasm] => Sodium [cytosol] + Arsenate [periplasm]

77. D-arabinose transport via proton symport (periplasm) (DARBt2rpp)
   H+ [periplasm] + D Arabinose [periplasm] => H+ [cytosol] + D Arabinose [cytosol]
   Genes: WP_028258291.1

78. D-arabinose transport via proton antiport (periplasm) (DARBt3ipp)
   H+ [periplasm] + D Arabinose [cytosol] => H+ [cytosol] + D Arabinose [periplasm]

79. Glutathione export via ABC system (cytoplasm to periplasm) (GTHRDabc2pp)
   ATP [cytosol] + Reduced glutathione [cytosol] + H2O [cytosol] => ADP [cytosol] + H+ [cytosol] + Phosphate [cytosol] + Reduced glutathione [periplasm]
   Genes: WP_028257833.1 or WP_051212114.1

80. Reduced glutathione via ABC system (periplasm) (GTHRDabcpp)
   ATP [cytosol] + H2O [cytosol] + Reduced glutathione [periplasm] => ADP [cytosol] + Reduced glutathione [cytosol] + H+ [cytosol] + Phosphate [cytosol]

81. Indole transport via proton symport, irreversible (periplasm) (INDOLEt2pp)
   H+ [cytosol] + Indole [cytosol] => H+ [periplasm] + Indole [periplasm]
   Genes: WP_028257056.1 or (WP_028257055.1 and WP_028257056.1) or (WP_028257055.1 and WP_028257056.1 and WP_081658432.1)

82. Indole transport via proton symport, reversible (periplasm) (INDOLEt2rpp)
   H+ [periplasm] + Indole [periplasm] <=> H+ [cytosol] + Indole [cytosol]